Organism: Acinetobacter haemolyticus NIPH 261
Category: Metabolite Pathway / Metabolic
Propagated by homology from SMP0000792

## Summary
L-Glutamine is transported into the cytoplasm through a glutamine ABC transporter. Once inside, L-glutamine is metabolized with glutaminase to produce an L-glutamic acid. This process can be reversed through a glutamine synthetase resulting in L-glutamine. L-glutamic acid can also be transported into the cytoplasm through various methods: a glutamate/aspartate:H+ symporter GltP, a glutamate:sodium symporter, or a glutamate/aspartate ABC transporter. L-Glutamic acid can proceed to L-glutamate metabolism or it can undergo a reversible reaction through a glutamate racemase resulting in D-glutamic acid. This compound can also be obtained from D-glutamine interacting with a glutaminase. D-Glutamic acid reacts with UDP-N-acetylmuramoyl-L-alanine through an ATP-driven UDP-N-acetylmuramoylalanine-D-glutamate ligase resulting in a UDP-N-acetylmuramoyl-L-alanyl-D-glutamate which is then integrated into peptidoglycan biosynthesis. UDP-N-acetylmuramoyl-L-alanine comes from the amino sugar and nucleotide sugar metabolism product, UDP-N-acetylmuraminate which reacts with L-alanine through an ATP-driven UDP-N-acetylmuramate-L-alanine ligase.

Pathway: D-Glutamine and D-Glutamate Metabolism (SMP0385320, PW393717)